Cysteine Metabolism in Clostridium polysaccharolyticum DSM 1801
Subsystem of EMBL GEMs Clostridium polysaccharolyticum DSM 1801, a genome-scale metabolic model of Clostridium polysaccharolyticum DSM 1801. It holds 14 reactions and 15 genes.
The model file names no subsystems; reactions are grouped by the subsystem or pathway that their identifiers have in BiGG, VMH, KEGG or MetaCyc, so a group may be only a fragment of its pathway.

reaction | equation | compartment | EC | gene rule | PMID
AMPTASECG: Alanyl aminopeptidase (cys-gly) | Cys-Gly + H2O -> L-Cysteine + Glycine | cytosol | 3.4.13.18 | WP_092476753.1 or WP_092477279.1 | -
AHSERL4: Cysteine synthase  Thiosulfate | O-Acetyl-L-serine + Reduced thioredoxin + Thiosulfate <-> Acetate + L-Cysteine + H+ + Sulfite + Oxidized thioredoxin | cytosol | 2.5.1.47, 2.5.1.49, 4.2.99.8 | WP_092476921.1 | -
CYSDS: Cysteine Desulfhydrase | L-Cysteine + H2O -> Hydrogen sulfide + Ammonium + Pyruvate | cytosol | 4.4.1.8 | WP_092476940.1 | -
CYSS: Cysteine synthase | O-Acetyl-L-serine + Hydrogen sulfide -> Acetate + L-Cysteine + H+ | cytosol | 2.5.1.65 | WP_092476913.1 or WP_092478528.1 or WP_092478881.1 | -
CYSDSF: Cysteine desulfurase | L-Cysteine -> L-Alanine + Sulfur | cytosol | - | WP_092476570.1 | -
CYSTA: Cysteine transaminase | 2-Oxoglutarate + L-Cysteine <-> L-Glutamate + Mercaptopyruvate | cytosol | 2.6.1.3 | WP_092479268.1 | -
CYSS_2: Cysteine synthase | O-Acetyl-L-serine + Hydrogen sulfide -> Acetate + L-Cysteine | cytosol | 2.5.1.47, 2.5.1.65 | WP_092476921.1 | -
SULR: Sulfite reductase  NADPH2 | 5 H+ + 3 NADPH + Sulfite -> 3 H2O + Hydrogen sulfide + 3 NADP+ | cytosol | 1.8.1.2 | - | -
SADT2: Sulfate adenyltransferase | ATP + GTP + H2O + Sulfate -> Adenosine 5'-phosphosulfate + GDP + Phosphate + Diphosphate | cytosol | 2.7.7.4 | WP_092477608.1 | -
ADSK: Adenylyl-sulfate kinase | Adenosine 5'-phosphosulfate + ATP -> ADP + H+ + 3'-Phosphoadenylyl sulfate | cytosol | 2.7.1.25 | WP_092474931.1 | -
PAPSR: Phosphoadenylyl-sulfate reductase (thioredoxin) | 3'-Phosphoadenylyl sulfate + Reduced thioredoxin -> 2 H+ + Adenosine 3',5'-bisphosphate + Sulfite + Oxidized thioredoxin | cytosol | 1.8.4.8 | WP_092478011.1 or WP_092478637.1 | -
BPNT: 3',5'-bisphosphate nucleotidase | H2O + Adenosine 3',5'-bisphosphate -> AMP + Phosphate | cytosol | 3.1.3.7 | - | -
SERAT: Serine O-acetyltransferase | Acetyl-CoA + L-Serine <-> O-Acetyl-L-serine + CoA | cytosol | 2.3.1.30 | WP_092475486.1 | -
SLCYSS: O-acetyl-L-serine sulfhydrylase | O-Acetyl-L-serine + Thiosulfate -> Acetate + S-Sulfo-L-cysteine | cytosol | 2.5.1.47 | WP_092474829.1 or WP_092476921.1 or WP_092476940.1 | -